modelColonErrors (franciscozorrilla/Chalmers-iGEM2018): Transport, mitochondrial
Organism: an organism or community that the file does not name
199 reactions.

- 25(R)THCA-CoA [cytosol] <-> 25(R)THCA-CoA [mitochondria]. 7Alpha-Hydroxycholest-4-En-3-One 12Alpha-Hydroxylase (EC 1.14.13.95), no gene assigned.
- 5beta-cholestane-3alpha,7alpha-diol [cytosol] <-> 5beta-cholestane-3alpha,7alpha-diol [mitochondria]. HMR_1679, no gene assigned.
- 3alpha,7alpha-dihydroxy-5beta-cholestanate [cytosol] <-> 3alpha,7alpha-dihydroxy-5beta-cholestanate [mitochondria]. HMR_1694 (EC 2.3.1.176, 2.3.1.16), no gene assigned.
- 5beta-cholestan-3alpha,7alpha,12alpha,24(S)-tetrol [cytosol] -> 5beta-cholestan-3alpha,7alpha,12alpha,24(S)-tetrol [mitochondria]. HMR 1744, no gene assigned.
- 5beta-cholestan-3alpha,7alpha,24(S)-triol [cytosol] -> 5beta-cholestan-3alpha,7alpha,24(S)-triol [mitochondria]. HMR 1745, no gene assigned.
- tetraHCA [mitochondria] -> tetraHCA [cytosol]. HMR 1752, no gene assigned.
- 3,7,24THCA [mitochondria] -> 3,7,24THCA [cytosol]. HMR 1753, no gene assigned.
- 27-hydroxycholesterol [cytosol] <-> 27-hydroxycholesterol [mitochondria]. HMR 1764, no gene assigned.
- butyryl-CoA [mitochondria] + L-carnitine [cytosol] <-> butyryl-CoA [cytosol] + L-carnitine [mitochondria]. HMR_0158, no gene assigned.
- glycerol [cytosol] <-> glycerol [mitochondria]. HMR_0446, no gene assigned.
- acyl-CoA-CL pool [cytosol] -> acyl-CoA-CL pool [mitochondria]. HMR_0578, no gene assigned.
- 5(S)-HPETE [cytosol] <-> 5(S)-HPETE [mitochondria]. HMR 0962, no gene assigned.
- 5-oxo-6-trans-LTB4 [cytosol] <-> 5-oxo-6-trans-LTB4 [mitochondria]. HMR_1145, no gene assigned.
- 5-oxo-(6E)-12-epi-LTB4 [cytosol] <-> 5-oxo-(6E)-12-epi-LTB4 [mitochondria]. HMR_1187, no gene assigned.
- 20-COOH-10,11-dihydro-LTB4 [cytosol] <-> 20-COOH-10,11-dihydro-LTB4 [mitochondria]. HMR 1243, no gene assigned.
- 5beta-cholestan-3alpha,7alpha,12alpha-triol [cytosol] <-> 5beta-cholestan-3alpha,7alpha,12alpha-triol [mitochondria]. HMR_1602, no gene assigned.
- cholesterol [cytosol] <-> cholesterol [mitochondria]. HMR_1915, no gene assigned.
- cholesterol-STAR [cytosol] <-> cholesterol-STAR [mitochondria]. HMR_1925, no gene assigned.
- pregnenolone [cytosol] <-> pregnenolone [mitochondria]. HMR_1936, no gene assigned.
- estrone-2,3-quinone [cytosol] <-> estrone-2,3-quinone [mitochondria]. HMR_2065, no gene assigned.
- estrone-3,4-quinone [cytosol] <-> estrone-3,4-quinone [mitochondria]. HMR_2080, no gene assigned.
- 17beta-estradiol-3,4-quinone [cytosol] + H+ [cytosol] <-> 17beta-estradiol-3,4-quinone [mitochondria] + H+ [mitochondria]. HMR_2094, no gene assigned.
- 17beta-estradiol-2,3-quinone [cytosol] <-> 17beta-estradiol-2,3-quinone [mitochondria]. HMR_2105, no gene assigned.
- H+ [cytosol] + vitamin D3 [cytosol] <-> H+ [mitochondria] + vitamin D3 [mitochondria]. HMR_2116, no gene assigned.
- L-carnitine [cytosol] -> L-carnitine [mitochondria]. HMR_2590, no gene assigned.
- 2-methyl-3-oxopropanoate [cytosol] <-> 2-methyl-3-oxopropanoate [mitochondria]. HMR_3762, no gene assigned.
- L-glutamate 5-semialdehyde [cytosol] <-> L-glutamate 5-semialdehyde [mitochondria]. HMR_3818, no gene assigned.
- aspartate [mitochondria] + glutamate [cytosol] + H+ [cytosol] -> aspartate [cytosol] + glutamate [mitochondria] + H+ [mitochondria]. HMR_3825, no gene assigned.
- 3-sulfinoalanine [cytosol] + aspartate [mitochondria] <-> 3-sulfinoalanine [mitochondria] + aspartate [cytosol]. HMR_3863, no gene assigned.
- 3-sulfinoalanine [mitochondria] + glutamate [cytosol] + H+ [cytosol] -> 3-sulfinoalanine [cytosol] + glutamate [mitochondria] + H+ [mitochondria]. HMR 3864, no gene assigned.
- aminoacetone [mitochondria] -> aminoacetone [cytosol]. HMR_3954, no gene assigned.
- 4-aminobutyrate [cytosol] <-> 4-aminobutyrate [mitochondria]. HMR_4692, no gene assigned.
- pantetheine [cytosol] <-> pantetheine [mitochondria]. HMR_4720, no gene assigned.
- N-pantothenoylcysteine [cytosol] <-> N-pantothenoylcysteine [mitochondria]. HMR_4729, no gene assigned.
- 5-aminolevulinate [cytosol] <-> 5-aminolevulinate [mitochondria]. HMR_4743, no gene assigned.
- protoporphyrinogen IX [cytosol] -> protoporphyrinogen IX [mitochondria]. HMR_4754, no gene assigned.
- protoporphyrin [cytosol] <-> protoporphyrin [mitochondria]. HMR 4756, no gene assigned.
- heme [cytosol] <-> heme [mitochondria]. HMR_4760, no gene assigned.
- GDP [cytosol] + GTP [mitochondria] <-> GDP [mitochondria] + GTP [cytosol]. HMR_4843, no gene assigned.
- H+ [cytosol] + pyruvate [cytosol] -> H+ [mitochondria] + pyruvate [mitochondria]. HMR_4926, no gene assigned.
- O2 [cytosol] <-> O2 [mitochondria]. HMR_4898, no gene assigned.
- H2O [mitochondria] <-> H2O [cytosol]. HMR_4888, no gene assigned.
- CO2 [mitochondria] <-> CO2 [cytosol]. HMR_4922, no gene assigned.
- CoA [cytosol] <-> CoA [mitochondria]. HMR_4914, no gene assigned.
- formate [cytosol] <-> formate [mitochondria]. HMR_4944, no gene assigned.
- acetoacetate [cytosol] + H+ [cytosol] -> acetoacetate [mitochondria] + H+ [mitochondria]. HMR_4977, no gene assigned.
- deoxyguanosine [cytosol] -> deoxyguanosine [mitochondria]. HMR_4997, no gene assigned.
- folate [cytosol] -> folate [mitochondria]. HMR_5006, no gene assigned.
- (R)-3-hydroxybutanoate [cytosol] + H+ [cytosol] -> (R)-3-hydroxybutanoate [mitochondria] + H+ [mitochondria]. HMR_5016, no gene assigned.
- adenosine [cytosol] <-> adenosine [mitochondria]. HMR_5031, no gene assigned.
- thymidine [cytosol] <-> thymidine [mitochondria]. HMR_5033, no gene assigned.
- H+ [cytosol] + Pi [cytosol] <-> H+ [mitochondria] + Pi [mitochondria]. HMR_5043, no gene assigned.
- asparagine [cytosol] -> asparagine [mitochondria]. HMR_5096, no gene assigned.
- H+ [cytosol] + tyrosine [cytosol] <-> H+ [mitochondria] + tyrosine [mitochondria]. HMR_5099, no gene assigned.
- glutamine [cytosol] + H+ [cytosol] -> glutamine [mitochondria] + H+ [mitochondria]. HMR_5101, no gene assigned.
- glutamate [cytosol] + H+ [cytosol] -> glutamate [mitochondria] + H+ [mitochondria]. HMR_5122, no gene assigned.
- glycine [cytosol] <-> glycine [mitochondria]. HMR_5124, no gene assigned.
- STAR [mitochondria] -> STAR [cytosol]. HMR_5225, no gene assigned.
- apocytochrome-C [cytosol] <-> apocytochrome-C [mitochondria]. HMR_5227, no gene assigned.
- acetate [cytosol] <-> acetate [mitochondria]. HMR_5292, no gene assigned.
- Fe2+ [cytosol] -> Fe2+ [mitochondria]. HMR_5420, no gene assigned.
- ADP [cytosol] + ATP [mitochondria] <-> ADP [mitochondria] + ATP [cytosol]. HMR_6328, no gene assigned.
- oxalate [mitochondria] + Pi [cytosol] <-> oxalate [cytosol] + Pi [mitochondria]. HMR_6331, no gene assigned.
- ATP [mitochondria] + dATP [cytosol] -> ATP [cytosol] + dATP [mitochondria]. HMR_6338, no gene assigned.
- ATP [mitochondria] + dGTP [cytosol] -> ATP [cytosol] + dGTP [mitochondria]. HMR_6339, no gene assigned.
- ATP [mitochondria] + dUTP [cytosol] -> ATP [cytosol] + dUTP [mitochondria]. HMR_6340, no gene assigned.
- ADP [mitochondria] + dATP [cytosol] -> ADP [cytosol] + dATP [mitochondria]. HMR_6341, no gene assigned.
- ADP [mitochondria] + dGTP [cytosol] -> ADP [cytosol] + dGTP [mitochondria]. HMR_6342, no gene assigned.
- ADP [mitochondria] + dUTP [cytosol] -> ADP [cytosol] + dUTP [mitochondria]. HMR_6343, no gene assigned.
- Pi [mitochondria] + sn-glycerol-3-phosphate [cytosol] -> Pi [cytosol] + sn-glycerol-3-phosphate [mitochondria]. HMR_6389, no gene assigned.
- 13-carboxy-alpha-tocotrienol [cytosol] -> 13-carboxy-alpha-tocotrienol [mitochondria]. HMR_6431, no gene assigned.
- 13-carboxy-gamma-tocotrienol [cytosol] -> 13-carboxy-gamma-tocotrienol [mitochondria]. HMR_6446, no gene assigned.
- 13-carboxy-gamma-tocopherol [cytosol] -> 13-carboxy-gamma-tocopherol [mitochondria]. HMR_6469, no gene assigned.
- 13-carboxy-alpha-tocopherol [cytosol] -> 13-carboxy-alpha-tocopherol [mitochondria]. HMR_6481, no gene assigned.
- H+ [cytosol] + thioredoxin [cytosol] <-> H+ [mitochondria] + thioredoxin [mitochondria]. HMR_6618, no gene assigned.
- H+ [cytosol] + oxidized thioredoxin [cytosol] <-> H+ [mitochondria] + oxidized thioredoxin [mitochondria]. HMR_6620, no gene assigned.
- 4-hydroxybenzoate [cytosol] <-> 4-hydroxybenzoate [mitochondria]. HMR_6890, no gene assigned.
- all-trans-decaprenyl-diphosphate [cytosol] <-> all-trans-decaprenyl-diphosphate [mitochondria]. HMR_6902, no gene assigned.
- H+ [cytosol] -> H+ [mitochondria]. HMR_7638, no gene assigned.
- glyoxalate [cytosol] <-> glyoxalate [mitochondria]. HMR_7708, no gene assigned.
- choloyl-CoA [cytosol] + H+ [cytosol] <-> choloyl-CoA [mitochondria] + H+ [mitochondria]. HMR 7758, no gene assigned.
- SAH [cytosol] + SAM [mitochondria] <-> SAH [mitochondria] + SAM [cytosol]. HMR_7769, no gene assigned.
- ATP [mitochondria] + dTTP [cytosol] -> ATP [cytosol] + dTTP [mitochondria]. HMR_7833, no gene assigned.
- ADP [mitochondria] + dTTP [cytosol] -> ADP [cytosol] + dTTP [mitochondria]. HMR_7834, no gene assigned.
- ADP [mitochondria] + dCTP [cytosol] -> ADP [cytosol] + dCTP [mitochondria]. HMR_7845, no gene assigned.
- ATP [mitochondria] + dCTP [cytosol] -> ATP [cytosol] + dCTP [mitochondria]. HMR_7846, no gene assigned.
- vitamin D2 [cytosol] <-> vitamin D2 [mitochondria]. HMR_7995, no gene assigned.
- (24R)-24,25-dihydroxycalciol [mitochondria] -> (24R)-24,25-dihydroxycalciol [cytosol]. HMR_8000, no gene assigned.
- 3-methyl-2-oxobutyrate [cytosol] <-> 3-methyl-2-oxobutyrate [mitochondria]. HMR_3746, no gene assigned.
- 2-oxo-3-methylvalerate [cytosol] <-> 2-oxo-3-methylvalerate [mitochondria]. HMR_8093, no gene assigned.
- 4-methyl-2-oxopentanoate [cytosol] <-> 4-methyl-2-oxopentanoate [mitochondria]. HMR_8099, no gene assigned.
- acetaldehyde [cytosol] <-> acetaldehyde [mitochondria]. HMR_8356, no gene assigned.
- acetone [cytosol] + H+ [cytosol] <-> acetone [mitochondria] + H+ [mitochondria]. HMR_8365, no gene assigned.
- O2- [cytosol] <-> O2- [mitochondria]. HMR_8411, no gene assigned.
- (R)-S-lactoylglutathione [cytosol] <-> (R)-S-lactoylglutathione [mitochondria]. HMR 8510, no gene assigned.
- D-lactate [cytosol] + H+ [cytosol] <-> D-lactate [mitochondria] + H+ [mitochondria]. HMR_8513, no gene assigned.
- indole-3-acetaldehyde [cytosol] <-> indole-3-acetaldehyde [mitochondria]. HMR_8562, no gene assigned.
- N-acetyl-L-aspartate [mitochondria] -> N-acetyl-L-aspartate [cytosol]. HMR_8627, no gene assigned.
- choline [cytosol] <-> choline [mitochondria]. HMR_8657, no gene assigned.
- imidazole-4-acetaldehyde [cytosol] <-> imidazole-4-acetaldehyde [mitochondria]. HMR_8785, no gene assigned.
- 5,10-methylene-THF [cytosol] <-> 5,10-methylene-THF [mitochondria]. HMR_3950, no gene assigned.
- 10-formyl-THF-glu(7) [mitochondria] -> 10-formyl-THF-glu(7) [cytosol]. HMR_7923, no gene assigned.
- fumarate [mitochondria] + Pi [cytosol] <-> fumarate [cytosol] + Pi [mitochondria]. HMR_3971, no gene assigned.
- fumarate [cytosol] + succinate [mitochondria] <-> fumarate [mitochondria] + succinate [cytosol]. HMR_4854, no gene assigned.
- fumarate [cytosol] + malate [mitochondria] <-> fumarate [mitochondria] + malate [cytosol]. HMR_4855, no gene assigned.
- fumarate [cytosol] + thiosulfate [mitochondria] <-> fumarate [mitochondria] + thiosulfate [cytosol]. HMR_6521, no gene assigned.
- fumarate [cytosol] + sulfite [mitochondria] <-> fumarate [mitochondria] + sulfite [cytosol]. HMR_8741, no gene assigned.
- fumarate [cytosol] + sulfate [mitochondria] <-> fumarate [mitochondria] + sulfate [cytosol]. HMR_8742, no gene assigned.
- malate [cytosol] + sulfate [mitochondria] <-> malate [mitochondria] + sulfate [cytosol]. HMR_4867, no gene assigned.
- AKG [cytosol] + malate [mitochondria] <-> AKG [mitochondria] + malate [cytosol]. HMR_4852, no gene assigned.
- AKG [cytosol] + succinate [mitochondria] <-> AKG [mitochondria] + succinate [cytosol]. HMR_4851, no gene assigned.
- AKG [mitochondria] + citrate [cytosol] + H+ [cytosol] -> AKG [cytosol] + citrate [mitochondria] + H+ [mitochondria]. HMR_6286, no gene assigned.
- AKG [cytosol] + Pi [mitochondria] <-> AKG [mitochondria] + Pi [cytosol]. HMR_6330, no gene assigned.
- AKG [mitochondria] + H+ [cytosol] + isocitrate [cytosol] -> AKG [cytosol] + H+ [mitochondria] + isocitrate [mitochondria]. HMR_6289, no gene assigned.
- AKG [cytosol] + GSH [mitochondria] <-> AKG [mitochondria] + GSH [cytosol]. HMR_6391, no gene assigned.
- AKG [mitochondria] + cis-aconitate [cytosol] + H+ [cytosol] -> AKG [cytosol] + cis-aconitate [mitochondria] + H+ [mitochondria]. HMR_6293, no gene assigned.
- cis-aconitate [cytosol] + citrate [mitochondria] <-> cis-aconitate [mitochondria] + citrate [cytosol]. HMR_6276, no gene assigned.
- cis-aconitate [cytosol] + isocitrate [mitochondria] <-> cis-aconitate [mitochondria] + isocitrate [cytosol]. HMR_6277, no gene assigned.
- cis-aconitate [mitochondria] + PEP [cytosol] <-> cis-aconitate [cytosol] + PEP [mitochondria]. HMR_6298, no gene assigned.
- cis-aconitate [cytosol] + H+ [cytosol] + succinate [mitochondria] -> cis-aconitate [mitochondria] + H+ [mitochondria] + succinate [cytosol]. HMR_6294, no gene assigned.
- Pi [cytosol] + succinate [mitochondria] <-> Pi [mitochondria] + succinate [cytosol]. HMR_4862, no gene assigned.
- succinate [cytosol] + sulfite [mitochondria] <-> succinate [mitochondria] + sulfite [cytosol]. HMR_4864, no gene assigned.
- citrate [cytosol] + H+ [cytosol] + succinate [mitochondria] -> citrate [mitochondria] + H+ [mitochondria] + succinate [cytosol]. HMR_6287, no gene assigned.
- citrate [mitochondria] + PEP [cytosol] <-> citrate [cytosol] + PEP [mitochondria]. HMR_4971, no gene assigned.
- citrate [cytosol] + H+ [cytosol] + malate [mitochondria] -> citrate [mitochondria] + H+ [mitochondria] + malate [cytosol]. HMR 4964, no gene assigned.
- citrate [cytosol] + isocitrate [mitochondria] <-> citrate [mitochondria] + isocitrate [cytosol]. HMR_4972, no gene assigned.
- H+ [cytosol] + isocitrate [cytosol] + succinate [mitochondria] -> H+ [mitochondria] + isocitrate [mitochondria] + succinate [cytosol]. HMR_6290, no gene assigned.
- isocitrate [mitochondria] + PEP [cytosol] <-> isocitrate [cytosol] + PEP [mitochondria]. HMR_6297, no gene assigned.
- H+ [cytosol] + isocitrate [cytosol] + malate [mitochondria] -> H+ [mitochondria] + isocitrate [mitochondria] + malate [cytosol]. HMR_6291, no gene assigned.
- malate [mitochondria] + Pi [cytosol] <-> malate [cytosol] + Pi [mitochondria]. HMR_4865, no gene assigned.
- malate [cytosol] + sulfite [mitochondria] <-> malate [mitochondria] + sulfite [cytosol]. HMR_4868, no gene assigned.
- cis-aconitate [cytosol] + H+ [cytosol] + malate [mitochondria] -> cis-aconitate [mitochondria] + H+ [mitochondria] + malate [cytosol]. HMR_6295, no gene assigned.
- malate [cytosol] + thiosulfate [mitochondria] <-> malate [mitochondria] + thiosulfate [cytosol]. HMR_6522, no gene assigned.
- malonate [cytosol] + sulfite [mitochondria] <-> malonate [mitochondria] + sulfite [cytosol]. HMR_4872, no gene assigned.
- malonate [mitochondria] + Pi [cytosol] <-> malonate [cytosol] + Pi [mitochondria]. HMR_4870, no gene assigned.
- malonate [cytosol] + sulfate [mitochondria] <-> malonate [mitochondria] + sulfate [cytosol]. HMR_4871, no gene assigned.
- H+ [cytosol] + isocitrate [cytosol] + oxalate [mitochondria] -> H+ [mitochondria] + isocitrate [mitochondria] + oxalate [cytosol]. HMR_6292, no gene assigned.
- citrate [cytosol] + H+ [cytosol] + oxalate [mitochondria] -> citrate [mitochondria] + H+ [mitochondria] + oxalate [cytosol]. HMR_6288, no gene assigned.
- cis-aconitate [cytosol] + H+ [cytosol] + oxalate [mitochondria] -> cis-aconitate [mitochondria] + H+ [mitochondria] + oxalate [cytosol]. HMR_6296, no gene assigned.
- GSH [cytosol] + Pi [mitochondria] <-> GSH [mitochondria] + Pi [cytosol]. HMR_4940, no gene assigned.
- H+ [cytosol] + ornithine [mitochondria] -> H+ [mitochondria] + ornithine [cytosol]. HMR_5105, no gene assigned.
- H+ [cytosol] + lysine [mitochondria] + ornithine [cytosol] -> H+ [mitochondria] + lysine [cytosol] + ornithine [mitochondria]. HMR_6301, no gene assigned.
- H+ [cytosol] + lysine [cytosol] + ornithine [mitochondria] -> H+ [mitochondria] + lysine [mitochondria] + ornithine [cytosol]. HMR_6302, no gene assigned.
- H+ [cytosol] + lysine [mitochondria] -> H+ [mitochondria] + lysine [cytosol]. HMR_6321, no gene assigned.
- arginine [mitochondria] + H+ [cytosol] + ornithine [cytosol] -> arginine [cytosol] + H+ [mitochondria] + ornithine [mitochondria]. HMR_6307, no gene assigned.
- arginine [cytosol] + H+ [cytosol] + ornithine [mitochondria] -> arginine [mitochondria] + H+ [mitochondria] + ornithine [cytosol]. HMR_6308, no gene assigned.
- arginine [mitochondria] + H+ [cytosol] -> arginine [cytosol] + H+ [mitochondria]. HMR_6324, no gene assigned.
- arginine [cytosol] + H+ [cytosol] -> arginine [mitochondria] + H+ [mitochondria]. HMR_6323, no gene assigned.
- H+ [cytosol] + histidine [mitochondria] + ornithine [cytosol] -> H+ [mitochondria] + histidine [cytosol] + ornithine [mitochondria]. HMR_6314, no gene assigned.
- H+ [cytosol] + histidine [cytosol] + ornithine [mitochondria] -> H+ [mitochondria] + histidine [mitochondria] + ornithine [cytosol]. HMR_6313, no gene assigned.
- citrulline [mitochondria] + H+ [cytosol] + ornithine [cytosol] -> citrulline [cytosol] + H+ [mitochondria] + ornithine [mitochondria]. HMR_6317, no gene assigned.
- citrulline [cytosol] + H+ [cytosol] + ornithine [mitochondria] -> citrulline [mitochondria] + H+ [mitochondria] + ornithine [cytosol]. HMR_6318, no gene assigned.
- citrulline [mitochondria] + H+ [cytosol] -> citrulline [cytosol] + H+ [mitochondria]. HMR_6327, no gene assigned.
- 2-oxobutyrate [cytosol] + H+ [cytosol] -> 2-oxobutyrate [mitochondria] + H+ [mitochondria]. HMR_5348, no gene assigned.
- 2-oxobutyrate [mitochondria] + H+ [cytosol] -> 2-oxobutyrate [cytosol] + H+ [mitochondria]. HMR_5349, no gene assigned.
- ATP [mitochondria] + dADP [cytosol] -> ATP [cytosol] + dADP [mitochondria]. HMR_6332, no gene assigned.
- dADP [mitochondria] + dCDP [cytosol] <-> dADP [cytosol] + dCDP [mitochondria]. HMR_7804, no gene assigned.
- ADP [mitochondria] + dADP [cytosol] -> ADP [cytosol] + dADP [mitochondria]. HMR_6335, no gene assigned.
- dADP [mitochondria] + dGDP [cytosol] <-> dADP [cytosol] + dGDP [mitochondria]. HMR_7806, no gene assigned.
- dADP [cytosol] + dUDP [mitochondria] <-> dADP [mitochondria] + dUDP [cytosol]. HMR_7812, no gene assigned.
- dADP [cytosol] + dTDP [mitochondria] <-> dADP [mitochondria] + dTDP [cytosol]. HMR_7820, no gene assigned.
- dADP [mitochondria] + dUTP [cytosol] -> dADP [cytosol] + dUTP [mitochondria]. HMR_7831, no gene assigned.
- dADP [mitochondria] + dTTP [cytosol] -> dADP [cytosol] + dTTP [mitochondria]. HMR_7838, no gene assigned.
- dADP [mitochondria] + dCTP [cytosol] -> dADP [cytosol] + dCTP [mitochondria]. HMR_7844, no gene assigned.
- dADP [mitochondria] + dGTP [cytosol] -> dADP [cytosol] + dGTP [mitochondria]. HMR_7847, no gene assigned.
- dADP [mitochondria] + dATP [cytosol] -> dADP [cytosol] + dATP [mitochondria]. HMR_7854, no gene assigned.
- dTDP [cytosol] + dUDP [mitochondria] <-> dTDP [mitochondria] + dUDP [cytosol]. HMR_7808, no gene assigned.
- dGDP [cytosol] + dTDP [mitochondria] <-> dGDP [mitochondria] + dTDP [cytosol]. HMR_7818, no gene assigned.
- dGDP [cytosol] + dUDP [mitochondria] <-> dGDP [mitochondria] + dUDP [cytosol]. HMR_7810, no gene assigned.
- dCDP [mitochondria] + dGDP [cytosol] <-> dCDP [cytosol] + dGDP [mitochondria]. HMR_7824, no gene assigned.
- dCDP [cytosol] + dUDP [mitochondria] <-> dCDP [mitochondria] + dUDP [cytosol]. HMR_7814, no gene assigned.
- dCDP [cytosol] + dTDP [mitochondria] <-> dCDP [mitochondria] + dTDP [cytosol]. HMR_7822, no gene assigned.
- dATP [cytosol] + dCDP [mitochondria] -> dATP [mitochondria] + dCDP [cytosol]. HMR_7830, no gene assigned.
- ADP [mitochondria] + dCDP [cytosol] -> ADP [cytosol] + dCDP [mitochondria]. HMR_7825, no gene assigned.
- dCDP [mitochondria] + dUTP [cytosol] -> dCDP [cytosol] + dUTP [mitochondria]. HMR_7832, no gene assigned.
- ATP [mitochondria] + dCDP [cytosol] -> ATP [cytosol] + dCDP [mitochondria]. HMR_7826, no gene assigned.
- dCDP [mitochondria] + dTTP [cytosol] -> dCDP [cytosol] + dTTP [mitochondria]. HMR_7840, no gene assigned.
- dCDP [mitochondria] + dCTP [cytosol] -> dCDP [cytosol] + dCTP [mitochondria]. HMR_7841, no gene assigned.
- dCDP [mitochondria] + dGTP [cytosol] -> dCDP [cytosol] + dGTP [mitochondria]. HMR_7852, no gene assigned.
- ATP [mitochondria] + dTDP [cytosol] -> ATP [cytosol] + dTDP [mitochondria]. HMR_7815, no gene assigned.
- dTDP [mitochondria] + dUTP [cytosol] -> dTDP [cytosol] + dUTP [mitochondria]. HMR_7827, no gene assigned.
- ADP [mitochondria] + dTDP [cytosol] -> ADP [cytosol] + dTDP [mitochondria]. HMR_7816, no gene assigned.
- dTDP [mitochondria] + dTTP [cytosol] -> dTDP [cytosol] + dTTP [mitochondria]. HMR_7836, no gene assigned.
- dATP [cytosol] + dTDP [mitochondria] -> dATP [mitochondria] + dTDP [cytosol]. HMR_7848, no gene assigned.
- dGTP [cytosol] + dTDP [mitochondria] -> dGTP [mitochondria] + dTDP [cytosol]. HMR_7850, no gene assigned.
- ATP [mitochondria] + dUDP [cytosol] -> ATP [cytosol] + dUDP [mitochondria]. HMR_6334, no gene assigned.
- dUDP [mitochondria] + dUTP [cytosol] -> dUDP [cytosol] + dUTP [mitochondria]. HMR_7828, no gene assigned.
- ADP [mitochondria] + dUDP [cytosol] -> ADP [cytosol] + dUDP [mitochondria]. HMR_6337, no gene assigned.
- dTTP [cytosol] + dUDP [mitochondria] -> dTTP [mitochondria] + dUDP [cytosol]. HMR_7835, no gene assigned.
- dATP [cytosol] + dUDP [mitochondria] -> dATP [mitochondria] + dUDP [cytosol]. HMR_7839, no gene assigned.
- dCTP [cytosol] + dUDP [mitochondria] -> dCTP [mitochondria] + dUDP [cytosol]. HMR_7842, no gene assigned.
- dGTP [cytosol] + dUDP [mitochondria] -> dGTP [mitochondria] + dUDP [cytosol]. HMR_7849, no gene assigned.
- dGDP [mitochondria] + dUTP [cytosol] -> dGDP [cytosol] + dUTP [mitochondria]. HMR_7829, no gene assigned.
- ATP [mitochondria] + dGDP [cytosol] -> ATP [cytosol] + dGDP [mitochondria]. HMR_6333, no gene assigned.
- dGDP [mitochondria] + dTTP [cytosol] -> dGDP [cytosol] + dTTP [mitochondria]. HMR_7837, no gene assigned.
- ADP [mitochondria] + dGDP [cytosol] -> ADP [cytosol] + dGDP [mitochondria]. HMR_6336, no gene assigned.
- dCTP [cytosol] + dGDP [mitochondria] -> dCTP [mitochondria] + dGDP [cytosol]. HMR_7843, no gene assigned.
- dGDP [mitochondria] + dGTP [cytosol] -> dGDP [cytosol] + dGTP [mitochondria]. HMR_7851, no gene assigned.
- dATP [cytosol] + dGDP [mitochondria] -> dATP [mitochondria] + dGDP [cytosol]. HMR_7853, no gene assigned.